GCF_964240515.1 (pascalaldo/bigg_models_data): PHAs Metabolism
Organism: an organism or community that the file does not name
4 reactions.
The model file names no subsystems; reactions are grouped by the subsystem or pathway that their identifiers have in BiGG, VMH, KEGG or MetaCyc, so a group may be only a fragment of its pathway.

- 3 Hydroxy 4Z decenic acid + ATP + CoA → 3 Hydroxy 4Z decenoyl CoA + AMP + Diphosphate in the cytosol. R 3 Hydroxyacid Acyl CoA Synthetase  C101, no gene assigned.
- 3 Hydroxy 4Z decenoyl CoA ⇌ 2 trans 4 cis decadienoyl CoA + H2O in the cytosol. 3 hydroxyacyl Coa dehydratase   R  3 hydroxy  4Z  decenyl CoA, no gene assigned.
- 3-Oxododecanoyl-CoA + H+ + NADPH ⇌ (R)-3-Hydroxydodecanoyl-CoA + NADP+ in the cytosol. R  Hydroxyacyl CoANADP oxidoreductase, no gene assigned.
- (R)-3-Hydroxydodecanoyl-CoA + H2O → 3 Hydroxydodecanoic acid + CoA + H+ in the cytosol. R hydroxy acyl CoA thioesterase  C120, no gene assigned.